One subsystem of Prokaryote_Universal (emmamglass/reconstructor), a genome-scale metabolic model of an organism or community that the file does not name: 3 reactions.
The model file names no subsystems; reactions are grouped by the subsystem or pathway that their identifiers have in BiGG, VMH, KEGG or MetaCyc, so a group may be only a fragment of its pathway.

- Caffeoyl-CoA + cyanidin 3-O-[2"-O-(xylosyl)] glucoside ⇌ CoA + cyanidin 3-O-[2"-O-xylosyl) 6"-O-(caffeoyl) glucoside in the cytosol. rxn43155_c, no gene assigned.
- 4-Coumaroyl-CoA + pelargonidin 3-O-[2"-O-(xylosyl)] glucoside ⇌ CoA + pelargonidin 3-O-[2"-O-xylosyl) 6"-O-(p-coumaroyl) glucoside in the cytosol. anthocyanidin 3-sambubioside acetyltransferase, no gene assigned.
- Caffeoyl-CoA + pelargonidin 3-O-[2"-O-(xylosyl)] glucoside ⇌ CoA + pelargonidin 3-O-[2"-O-xylosyl) 6"-O-(caffeoyl) glucoside in the cytosol. anthocyanidin 3-sambubioside acyltransferase, no gene assigned.

Subsystem: anthocyanidin acylglucoside and acylsambubioside biosynthesis